AGORA 1.03 Paracoccus yeei ATCC BAA-599: ROS detoxification
Organism: Paracoccus yeei ATCC BAA-599
3 reactions and 9 genes.

reaction | equation | compartment | EC | gene rule | PMID
SPODM: Superoxide Dismutase | 2 H+ + 2 superoxide -> Hydrogen peroxide + O2 | cytosol | 1.15.1.1 | g.242186.CDS.399 or g.242186.CDS.3469 | -
THIORDXi: hydrogen peroxide reductase (thioredoxin) | Hydrogen peroxide + Reduced thioredoxin -> 2 H2O + Oxidized thioredoxin | cytosol | 1.11.1.15, 1.11.1.16 | g.242186.CDS.3964 | -
r0010: Hydrogen-Peroxide:Hydrogen-Peroxide Oxidoreductase Ec:1.11.1.6 | 2 Hydrogen peroxide -> 2 H2O + O2 | cytosol | - | (g.242186.CDS.2820 or g.242186.CDS.1671 or g.242186.CDS.1130 or g.242186.CDS.1424 or g.242186.CDS.2472 or g.242186.CDS.4039) or (g.242186.CDS.1424 or g.242186.CDS.4039 or g.242186.CDS.2472 or g.242186.CDS.1130 or g.242186.CDS.1671 or g.242186.CDS.2820) | -

Genes: g.242186.CDS.399, g.242186.CDS.3469, g.242186.CDS.3964, g.242186.CDS.2820, g.242186.CDS.1671, g.242186.CDS.1130, g.242186.CDS.1424, g.242186.CDS.2472, g.242186.CDS.4039